One subsystem of Skeletal Muscle ['T3(81363)'] (ACabbia/tissueModels-distance), a genome-scale metabolic model of an organism or community that the file does not name: 4 reactions and 5 genes.
The model file names no subsystems; reactions are grouped by the subsystem or pathway that their identifiers have in BiGG, VMH, KEGG or MetaCyc, so a group may be only a fragment of its pathway.

1. cis-2-Methyl-5-isopropylhexa-2,5-dienoyl-CoA hydro-lyase (m), EC 4.2.1.17
   cis-2-Methyl-5-isopropylhexa-2,5-dienoyl-CoA + H2O ⇌ 3-Hydroxy-2,6-dimethyl-5-methylene-heptanoyl-CoA  (mitochondrion)
   Genes: (HGNC:4801 and HGNC:4803) or HGNC:890

2. trans-2-Methyl-5-isopropylhexa-2,5-dienoyl-CoA hydro-lyase (m), EC 4.2.1.17
   H2O + trans-2-Methyl-5-isopropylhexa-2,5-dienoyl-CoA ⇌ 3-Hydroxy-2,6-dimethyl-5-methylene-heptanoyl-CoA  (mitochondrion)
   Genes: (HGNC:4801 and HGNC:4803) or HGNC:890

3. cis-2-Methyl-5-isopropylhexa-2,5-dienoyl-CoA hydro-lyase (x), EC 4.2.1.17
   cis-2-Methyl-5-isopropylhexa-2,5-dienoyl-CoA + H2O ⇌ 3-Hydroxy-2,6-dimethyl-5-methylene-heptanoyl-CoA  (peroxisome)
   Genes: HGNC:3149 or HGNC:3247

4. trans-2-Methyl-5-isopropylhexa-2,5-dienoyl-CoA hydro-lyase (x), EC 4.2.1.17
   H2O + trans-2-Methyl-5-isopropylhexa-2,5-dienoyl-CoA ⇌ 3-Hydroxy-2,6-dimethyl-5-methylene-heptanoyl-CoA  (peroxisome)
   Genes: HGNC:3149 or HGNC:3247

Subsystem: Limonene and pinene degradation